Folate metabolism in an organism or community that the file does not name
Subsystem of Aliivibrio_sp_A26_bc70_testmultiplegenomes (TheMEMOLab/SalmonMicrobialGenomeAtlas_SMGA), a genome-scale metabolic model of an organism or community that the file does not name. It holds 23 reactions and 21 genes.

1. 4-amino-4-deoxychorismate synthase, EC 2.6.1.85
   chorismate + L-glutamine → 4-amino-4-deoxychorismate + L-glutamate  (cytosol)
   Genes: Aliivibrio_sp._A26_bc70__testmultiplegenomes.RAST.CDS.404 or Aliivibrio_sp._A26_bc70__testmultiplegenomes.RAST.CDS.1671

2. 4-aminobenzoate synthase, EC 4.1.3.38
   4-amino-4-deoxychorismate → 4-Aminobenzoate + proton + Pyruvate  (cytosol)
   Genes: Aliivibrio_sp._A26_bc70__testmultiplegenomes.RAST.CDS.959

3. dihydropteroate synthase
   2-Amino-4-hydroxy-6-hydroxymethyl-7,8-dihydropteridine + 4-Aminobenzoate → Dihydropteroate + Water  (cytosol)
   Genes: Aliivibrio_sp._A26_bc70__testmultiplegenomes.RAST.CDS.2406 or (Aliivibrio_sp._A26_bc70__testmultiplegenomes.RAST.CDS.2469 or Aliivibrio_sp._A26_bc70__testmultiplegenomes.RAST.CDS.447)

4. dihydrofolate synthase, EC 6.3.2.12, 6.3.2.17
   ATP + Dihydropteroate + L-glutamate → ADP + 7,8-Dihydrofolate + proton + hydrogenphosphate  (cytosol)
   Genes: Aliivibrio_sp._A26_bc70__testmultiplegenomes.RAST.CDS.1001 and Aliivibrio_sp._A26_bc70__testmultiplegenomes.RAST.CDS.1001

5. dihydrofolate reductase
   7,8-Dihydrofolate + Nicotinamide adenine dinucleotide phosphate ⇌ Folate + Nicotinamide adenine dinucleotide phosphate - reduced  (cytosol)
   Genes: Aliivibrio_sp._A26_bc70__testmultiplegenomes.RAST.CDS.2610

6. Dihydrofolate Reductase, EC 1.5.1.3
   7,8-Dihydrofolate + proton + Nicotinamide adenine dinucleotide phosphate - reduced ⇌ Nicotinamide adenine dinucleotide phosphate + 5,6,7,8-Tetrahydrofolate  (cytosol)
   Genes: Aliivibrio_sp._A26_bc70__testmultiplegenomes.RAST.CDS.2610

7. Formate-Tetrahydrofolate Ligase
   ATP + Formate + 5,6,7,8-Tetrahydrofolate → 10-Formyltetrahydrofolate + ADP + hydrogenphosphate  (cytosol)
   Genes: Aliivibrio_sp._A26_bc70__testmultiplegenomes.RAST.CDS.899

8. Folylpolyglutamate Synthetase (10Fthf)
   10-Formyltetrahydrofolate + ATP + 4 L-glutamate → 10-formyltetrahydrofolate-[Glu](5) + ADP + 3 Water + proton + hydrogenphosphate  (cytosol)
   Genes: Aliivibrio_sp._A26_bc70__testmultiplegenomes.RAST.CDS.1001 and Aliivibrio_sp._A26_bc70__testmultiplegenomes.RAST.CDS.1001

9. formyltetrahydrofolate deformylase, EC 3.5.1.10
   10-Formyltetrahydrofolate + Water → Formate + proton + 5,6,7,8-Tetrahydrofolate  (cytosol)
   Genes: Aliivibrio_sp._A26_bc70__testmultiplegenomes.RAST.CDS.981

10. rxn03005
   N2-Formyl-N1-(5-phospho-D-ribosyl)glycinamide + 2 proton + 5,6,7,8-Tetrahydrofolate ⇌ N1-(5-Phospho-D-ribosyl)glycinamide + Water + 5,10-Methenyltetrahydrofolate  (cytosol)
   Genes: Aliivibrio_sp._A26_bc70__testmultiplegenomes.RAST.CDS.749

11. aminomethyltransferase
   5-formyltetrahydrofolate(2-) + proton ⇌ Water + 5,10-Methenyltetrahydrofolate  (cytosol)
   Genes: Aliivibrio_sp._A26_bc70__testmultiplegenomes.RAST.CDS.2172

12. Methenyltetrahydrofolate Cyclohydrolase, EC 1.5.1.15, 3.5.4.9
   Water + 5,10-Methenyltetrahydrofolate ⇌ 10-Formyltetrahydrofolate + proton  (cytosol)
   Genes: Aliivibrio_sp._A26_bc70__testmultiplegenomes.RAST.CDS.925

13. Methylenetetrahydrofolate Dehydrogenase (NADP), EC 1.5.1.5
   5,10-Methylenetetrahydrofolate + Nicotinamide adenine dinucleotide phosphate ⇌ 5,10-Methenyltetrahydrofolate + Nicotinamide adenine dinucleotide phosphate - reduced  (cytosol)
   Genes: Aliivibrio_sp._A26_bc70__testmultiplegenomes.RAST.CDS.925

14. dihydropteroate synthase, EC 2.5.1.15
   2-Amino-4-hydroxy-6-hydroxymethyl-7,8-dihydropteridine diphosphate + 4-Aminobenzoate → Dihydropteroate + Diphosphate  (cytosol)
   Genes: Aliivibrio_sp._A26_bc70__testmultiplegenomes.RAST.CDS.2406 or (Aliivibrio_sp._A26_bc70__testmultiplegenomes.RAST.CDS.2469 or Aliivibrio_sp._A26_bc70__testmultiplegenomes.RAST.CDS.447)

15. alkaline phosphatase (Dihydroneopterin), EC 3.1.3.1
   7,8-dihydroneopterin 3-triphosphate(4-) + 3 Water → Dihydroneopterin + 2 proton + 3 hydrogenphosphate  (cytosol)
   Genes: Aliivibrio_sp._A26_bc70__testmultiplegenomes.RAST.CDS.1762 or Aliivibrio_sp._A26_bc70__testmultiplegenomes.RAST.CDS.1368 or Aliivibrio_sp._A26_bc70__testmultiplegenomes.RAST.CDS.1369

16. dihydroneopterin aldolase
   Dihydroneopterin → 2-Amino-4-hydroxy-6-hydroxymethyl-7,8-dihydropteridine + glycolaldehyde  (cytosol)
   Genes: Aliivibrio_sp._A26_bc70__testmultiplegenomes.RAST.CDS.446

17. 2-amino-4-hydroxy-6-hydroxymethyldihydropteridine diphosphokinase
   2-Amino-4-hydroxy-6-hydroxymethyl-7,8-dihydropteridine + ATP → 2-Amino-4-hydroxy-6-hydroxymethyl-7,8-dihydropteridine diphosphate + AMP + proton  (cytosol)
   Genes: Aliivibrio_sp._A26_bc70__testmultiplegenomes.RAST.CDS.447 or Aliivibrio_sp._A26_bc70__testmultiplegenomes.RAST.CDS.2469

18. 5-Formethyltetrahydrofolate Cyclo-Ligase, EC 6.3.3.2
   5-formyltetrahydrofolate(2-) + ATP → ADP + 5,10-Methenyltetrahydrofolate + hydrogenphosphate  (cytosol)
   Genes: Aliivibrio_sp._A26_bc70__testmultiplegenomes.RAST.CDS.611

19. methylenetetrahydrofolate reductase NADPH2
   5-Methyltetrahydrofolate + Nicotinamide adenine dinucleotide phosphate ⇌ 2 proton + 5,10-Methylenetetrahydrofolate + Nicotinamide adenine dinucleotide phosphate - reduced  (cytosol)
   Genes: Aliivibrio_sp._A26_bc70__testmultiplegenomes.RAST.CDS.379

20. GTP 7, 8-8, 9-Dihydrolase, EC 3.5.4.16
   GTP + Water → Formamidopyrimidine nucleoside triphosphate  (cytosol)
   Genes: Aliivibrio_sp._A26_bc70__testmultiplegenomes.RAST.CDS.1095

21. Formamidopyrimidine Nucleoside Triphosphate 7, 8-8, 9-Dihydrolase, EC 3.5.4.16
   Formamidopyrimidine nucleoside triphosphate + Water → 2,5-Diaminopyrimidine nucleoside triphosphate + Formate + proton  (cytosol)
   Genes: Aliivibrio_sp._A26_bc70__testmultiplegenomes.RAST.CDS.1095

22. GTP 7, 8-8, 9-Dihydrolase, EC 3.5.4.16
   2,5-Diaminopyrimidine nucleoside triphosphate → 2,5-Diamino-6-(5-triphosphoryl-3,4-trihydroxy-2-oxopentyl)- amino-4-oxopyrimidine  (cytosol)
   Genes: Aliivibrio_sp._A26_bc70__testmultiplegenomes.RAST.CDS.1095

23. 2-Amino-4-Hydroxy-6- (Erythro-1, 2, 3-Trihydroxypropyl) Dihydropteridine Triphosphate 7, 8-8, 9-Dihydrolase, EC 3.5.4.16
   7,8-dihydroneopterin 3-triphosphate(4-) + Water → 2,5-Diamino-6-(5-triphosphoryl-3,4-trihydroxy-2-oxopentyl)- amino-4-oxopyrimidine  (cytosol)
   Genes: Aliivibrio_sp._A26_bc70__testmultiplegenomes.RAST.CDS.2047 or Aliivibrio_sp._A26_bc70__testmultiplegenomes.RAST.CDS.1095

Genes: Aliivibrio_sp._A26_bc70__testmultiplegenomes.RAST.CDS.959, Aliivibrio_sp._A26_bc70__testmultiplegenomes.RAST.CDS.404, Aliivibrio_sp._A26_bc70__testmultiplegenomes.RAST.CDS.1671, Aliivibrio_sp._A26_bc70__testmultiplegenomes.RAST.CDS.1762, Aliivibrio_sp._A26_bc70__testmultiplegenomes.RAST.CDS.1368, Aliivibrio_sp._A26_bc70__testmultiplegenomes.RAST.CDS.1369, Aliivibrio_sp._A26_bc70__testmultiplegenomes.RAST.CDS.2610, Aliivibrio_sp._A26_bc70__testmultiplegenomes.RAST.CDS.1001, Aliivibrio_sp._A26_bc70__testmultiplegenomes.RAST.CDS.446, Aliivibrio_sp._A26_bc70__testmultiplegenomes.RAST.CDS.2406, Aliivibrio_sp._A26_bc70__testmultiplegenomes.RAST.CDS.2469, Aliivibrio_sp._A26_bc70__testmultiplegenomes.RAST.CDS.447, Aliivibrio_sp._A26_bc70__testmultiplegenomes.RAST.CDS.2172, Aliivibrio_sp._A26_bc70__testmultiplegenomes.RAST.CDS.611, Aliivibrio_sp._A26_bc70__testmultiplegenomes.RAST.CDS.981, Aliivibrio_sp._A26_bc70__testmultiplegenomes.RAST.CDS.899, Aliivibrio_sp._A26_bc70__testmultiplegenomes.RAST.CDS.379, Aliivibrio_sp._A26_bc70__testmultiplegenomes.RAST.CDS.925, Aliivibrio_sp._A26_bc70__testmultiplegenomes.RAST.CDS.749, Aliivibrio_sp._A26_bc70__testmultiplegenomes.RAST.CDS.1095, Aliivibrio_sp._A26_bc70__testmultiplegenomes.RAST.CDS.2047